One subsystem of 1496.897 (emmamglass/PATHGENN), a genome-scale metabolic model of Clostridioides difficile: 8 reactions and 13 genes.
The model file names no subsystems; reactions are grouped by the subsystem or pathway that their identifiers have in BiGG, VMH, KEGG or MetaCyc, so a group may be only a fragment of its pathway.
Gene identifiers with a prefix, such as cdf:CD630_20830, appear to be sequence matches in KEGG and can belong to other species.

- 5-Fluorodihydrouracil + H2O ⇌ 2-Fluoro-3-ureidopropionic acid + H+ in the cytosol. 5,6-dihydro-5-fluorouracil amidohydrolase (EC 3.5.2.2), encoded by cdf:CD630_20830 or cdf:CD630_31780.
- 5-Fluorouridine + ATP ⇌ 5-Fluorouridine monophosphate + ADP + H+ in the cytosol. ATP:5-fluorouridine 5'-phosphotransferase (EC 2.7.1.48), encoded by ial:IALB_0134 or cdf:CD630_05570.
- 5'-Deoxy-5-fluorocytidine + H2O + H+ ⇌ Doxifluridine + NH3 in the cytosol. 5'-deoxy-5-fluorocytidine aminohydrolase (EC 3.5.4.5), encoded by cdf:CD630_24380.
- 6-Methylmercaptopurine + PRPP ⇌ 6-Methylthioinosine-5'-monophosphate + PPi + H+ in the cytosol. 6-Methylthiopurine 5'-Monophosphate Ribonucleotide:Diphosphate Phospho-D-Ribosyltransferase (EC 2.4.2.8), encoded by cdf:CD630_26910 or cdc:CD196_3045.
- Mercaptopurine + PRPP ⇌ 6-Thioinosine 5'-monophosphate + PPi + H+ in the cytosol. 6-Thioinosine 5'-Monophosphate:Diphosphate Phospho-D-Ribosyltransferase (EC 2.4.2.8), encoded by cdf:CD630_26910 or cdc:CD196_3045.
- 6-Thioinosine 5'-monophosphate + H2O + NAD ⇌ 6-Thioxanthine 5'-monophosphate + NADH + H+ in the cytosol. 6-thioinosine 5'-monophosphate:NAD+ oxidoreductase (EC 1.1.1.205), encoded by nir:NSED_00660 or mru:mru_1208 or cdf:CD630_23350 or mfs:MFS40622_0148 or mka:MK1600.
- H2O + ATP + L-Glutamine + 6-Thioxanthine 5'-monophosphate ⇌ 6-Thioguanosine monophosphate + PPi + AMP + L-Glutamate + 3 H+ in the cytosol. 6-Thioxanthine 5'-Monophosphate:L-Glutamine Amido-Ligase (Amp-Forming) (EC 6.3.5.2), encoded by cdf:CD630_01980.
- Thioguanine + PRPP ⇌ 6-Thioguanosine monophosphate + PPi + H+ in the cytosol. 6-Thioguanosine Monophosphate:Diphosphate Phospho-D-Ribosyltransferase (EC 2.4.2.8), encoded by cdf:CD630_26910 or cdc:CD196_3045.

Genes: nir:NSED_00660, mru:mru_1208, cdf:CD630_23350, mfs:MFS40622_0148, mka:MK1600, cdf:CD630_20830, cdf:CD630_31780, ial:IALB_0134, cdf:CD630_05570, cdf:CD630_24380, cdf:CD630_26910, cdc:CD196_3045, cdf:CD630_01980

Subsystem: Drug metabolism - other enzymes